Path2Models BMID000000141618: Methane metabolism
Organism: Nocardioides sp. (strain BAA-499 / JS614)
36 reactions and 102 genes.
The model assigns no subsystems; reactions are grouped by the KEGG pathway of their KEGG reaction, so a group may be only a fragment of its pathway. Arrows are two-way because the pipeline did not curate directions.

- D-fructofuranose 1,6-bisphosphate(4-) ⇌ D-glyceraldehyde 3-phosphate + glycerone phosphate in the intracellular. D-fructose-1,6-bisphosphate D-glyceraldehyde-3-phosphate-lyase (glycerone-phosphate-forming) (EC 4.1.2.13), encoded by Noca_1003 or Noca_4350 or MetaCyc_GH4V_410_MONOMER or MetaCyc_GH4V_1022_MONOMER or MetaCyc_GH4V_4404_MONOMER.
- H(+) + ADP + glycerone phosphate ⇌ ATP + glycerone in the intracellular. ATP:glycerone phosphotransferase (EC 2.7.1.29), encoded by Noca_3316 or MetaCyc_GH4V_3361_MONOMER.
- H2O + D-fructofuranose 1,6-bisphosphate(4-) ⇌ beta-D-fructofuranose 6-phosphate(2-) + phosphate in the intracellular. D-Fructose-1,6-bisphosphate 1-phosphohydrolase (EC 3.1.3.11), encoded by Noca_1066 or MetaCyc_GH4V_1085_MONOMER.
- H(+) + D-fructofuranose 1,6-bisphosphate(4-) + ADP ⇌ ATP + beta-D-fructofuranose 6-phosphate(2-) in the intracellular. ATP:D-fructose-6-phosphate 1-phosphotransferase (EC 2.7.1.11), encoded by Noca_1066 or MetaCyc_GH4V_3143_MONOMER.
- 2-oxoglutarate + O-phospho-L-serine ⇌ 3-phospho-hydroxypyruvate + L-glutamate in the intracellular. 3-Phosphoserine:2-oxoglutarate aminotransferase (EC 2.6.1.52), encoded by Noca_0730 or MetaCyc_GH4V_745_MONOMER.
- H(+) + NADH(2-) + 3-phospho-hydroxypyruvate ⇌ 3-phospho-D-glycerate + NAD(+) in the intracellular. 3-Phospho-D-glycerate:NAD+ 2-oxidoreductase (EC 1.1.1.95), encoded by Noca_3385 or Noca_3951 or MetaCyc_GH4V_4000_MONOMER or MetaCyc_GH4V_3432_MONOMER.
- 3-phospho-D-glycerate ⇌ 2-phospho-D-glycerate in the intracellular. 2-Phospho-D-glycerate 2,3-phosphomutase (EC 5.4.2.1, 5.4.2.4), encoded by Noca_1462 or Noca_1822 or Noca_2015 or Noca_4043 or MetaCyc_GH4V_511_MONOMER or MetaCyc_GH4V_1486_MONOMER or MetaCyc_GH4V_1849_MONOMER or MetaCyc_GH4V_2049_MONOMER or MetaCyc_GH4V_2616_MONOMER or MetaCyc_GH4V_2669_MONOMER or MetaCyc_GH4V_4615_MONOMER or MetaCyc_GH4V_4093_MONOMER.
- H2O + phosphoenolpyruvate ⇌ 2-phospho-D-glycerate in the intracellular. 2-phospho-D-glycerate hydro-lyase (phosphoenolpyruvate-forming) (EC 4.2.1.11), encoded by Noca_0928 or MetaCyc_GH4V_946_MONOMER.
- H(+) + NADH(2-) + oxaloacetate ⇌ NAD(+) + (S)-malate in the intracellular. (S)-malate:NAD+ oxidoreductase (EC 1.1.1.299, 1.1.1.37, 1.1.1.38), encoded by Noca_3578 or MetaCyc_GH4V_3627_MONOMER.
- H(+) + NADH(2-) + dioxygen + methane ⇌ methanol + H2O + NAD(+) in the intracellular. Methane,NADH:oxygen oxidoreductase (hydroxylating) (EC 1.14.13.25), encoded by Noca_4807 or Noca_4809.
- H(+) + NADH(2-) + formaldehyde ⇌ methanol + NAD(+) in the intracellular. methanol:NAD+ oxidoreductase (EC 1.1.1.244), encoded by Noca_0875 or Noca_4343.
- hydrogen peroxide + formaldehyde ⇌ methanol + dioxygen in the intracellular. Methanol:oxygen oxidereductase (EC 1.1.3.13), encoded by Noca_0875 or Noca_4343.
- 2 H(+) + 2 ferrocytochrome c + formaldehyde ⇌ methanol + 2 ferricytochrome c in the intracellular. methanol:ferricytochrome-c oxidoreductase (EC 1.1.2.7), encoded by Noca_0875 or Noca_4343.
- formate + NAD(+) ⇌ NADH(2-) + CO(2) in the intracellular. Formate:NAD+ oxidoreductase (EC 1.2.1.2), encoded by MetaCyc_GH4V_674_MONOMER or MetaCyc_GH4V_2742_MONOMER or MetaCyc_GH4V_4523_MONOMER or MetaCyc_GH4V_2978_MONOMER.
- H(+) + CO(2) + reduced ferredoxin + acetyl-CoA(4-) ⇌ CoA + oxidized ferredoxin + pyruvate in the intracellular. pyruvate:ferredoxin 2-oxidoreductase (CoA-acetylating) (EC 1.2.7.-, 1.2.7.1), encoded by Noca_2359 or Noca_2360 or Noca_2361 or Noca_1993 or Noca_2105 or Noca_2304 or Noca_3517 or Noca_3518 or Noca_3769 or Noca_3770 or Noca_4453 or Noca_4507 or Noca_4508 or Noca_4509 or Noca_4858 or MetaCyc_GH4V_2394_MONOMER or MetaCyc_GH4V_2395_MONOMER or MetaCyc_GH4V_2396_MONOMER.
- CO(2) + reduced ferredoxin ⇌ oxidized ferredoxin + H2O + carbon monoxide(1+) in the intracellular. carbon-monoxide,water:ferredoxin oxidoreductase (EC 1.2.7.4), encoded by Noca_0222 or Noca_0223 or Noca_0224 or Noca_0230 or Noca_1489 or Noca_1490 or Noca_1491 or Noca_3968 or Noca_3970 or Noca_4273.
- H(+) + acetyl-CoA(4-) + 5,6,7,8-tetrahydromethanopterin(3-) ⇌ CoA + 5-methyl-5,6,7,8-tetrahydromethanopterin + carbon monoxide(1+) in the intracellular. carbon monoxide dehydrogenase/acetyl-CoA synthase (CODH/ACS) (EC 1.2.7.4, 1.2.99.2, 2.1.1.245, 2.3.1.-, 2.3.1.169), encoded by Noca_0222 or Noca_0223 or Noca_0224 or Noca_0230 or Noca_1489 or Noca_1490 or Noca_1491 or Noca_3968 or Noca_3970 or Noca_4273.
- H(+) + reduced coenzyme F420 + 5,10-methylenetetrahydromethanopterin(3-) ⇌ H(+) + 5-methyl-5,6,7,8-tetrahydromethanopterin + coenzyme gamma-F420-2(4-) in the intracellular. 5,10-Methylenetetrahydromethanopterin:coenzyme-F420 oxidoreductase (EC 1.5.99.11), encoded by Noca_1630.
- H(+) + coenzyme F420-1(3-) + GTP + L-glutamate ⇌ H(+) + GDP(2-) + coenzyme gamma-F420-2(4-) + phosphate in the intracellular. L-glutamate:coenzyme F420-1 ligase (GDP-forming) (EC 6.3.2.34), encoded by Noca_1409.
- H(+) + F420-0(2-) + GTP + L-glutamate ⇌ H(+) + coenzyme F420-1(3-) + GDP(2-) + phosphate in the intracellular. L-glutamate:coenzyme F420-0 ligase (GDP-forming) (EC 6.3.2.31), encoded by Noca_1409.
- H2O + pyruvate + ATP ⇌ 2 H(+) + AMP + phosphoenolpyruvate + phosphate in the intracellular. ATP:pyruvate,water phosphotransferase (EC 2.7.9.2), encoded by Noca_1185 or Noca_3020 or MetaCyc_GH4V_1204_MONOMER.
- (2R)-2-O-phosphonato-3-sulfonatolactate(4-) ⇌ phosphoenolpyruvate + HSO(3)(-) in the intracellular. (2R)-O-phospho-3-sulfolactate sulfo-lyase (EC 4.4.1.19), encoded by Noca_4816 or Noca_4839 or MetaCyc_GH4V_4871_MONOMER or MetaCyc_GH4V_4894_MONOMER.
- H(+) + oxaloacetate + phosphate ⇌ CO(2) + H2O + phosphoenolpyruvate in the intracellular. phosphate:oxaloacetate carboxy-lyase (adding phosphate;phosphoenolpyruvate-forming) (EC 4.1.1.31), encoded by Noca_0190 or Noca_4168 or Noca_4472.
- formate + NADP(+) ⇌ CO(2) + NADPH in the intracellular. formate:NADP+ oxidoreductase (EC 1.2.1.2, 1.2.1.43), encoded by MetaCyc_GH4V_2742_MONOMER.
- H2O + O-phospho-L-serine ⇌ L-serine + phosphate in the intracellular. O-phospho-L-serine phosphohydrolase (EC 3.1.3.2, 3.1.3.26, 3.1.3.3, 3.1.3.8), encoded by Noca_2574 or MetaCyc_GH4V_2617_MONOMER.
- L-serine + glyoxylate ⇌ glycine + 3-hydroxypyruvate in the intracellular. L-Serine:glyoxylate aminotransferase (EC 2.6.1.45), encoded by Noca_3274 or Noca_2352.
- (6R)-5,10-methylenetetrahydrofolate + H2O + glycine ⇌ L-serine + (6S)-5,6,7,8-tetrahydrofolate in the intracellular. 5,10-Methylenetetrahydrofolate:glycine hydroxymethyltransferase (EC 2.1.2.1), encoded by Noca_2352 or Noca_2307 or MetaCyc_GH4V_2387_MONOMER.
- H2O + glycine + 5,10-methylenetetrahydromethanopterin(3-) ⇌ L-serine + 5,6,7,8-tetrahydromethanopterin(3-) in the intracellular. 5,10-methylenetetrahydromethanopterin:glycine hydroxymethyltransferase (EC 2.1.2.-, 2.1.2.1), encoded by Noca_2352.
- CoA + acetyl phosphate(2-) ⇌ acetyl-CoA(4-) + phosphate in the intracellular. acetyl-CoA:phosphate acetyltransferase (EC 2.3.1.8), encoded by Noca_2954 or MetaCyc_GH4V_2998_MONOMER.
- diphosphate(3-) + AMP + acetyl-CoA(4-) ⇌ CoA + acetate + ATP in the intracellular. Acetate:CoA ligase (AMP-forming) (EC 6.2.1.1), encoded by Noca_0346 or Noca_0860 or MetaCyc_GH4V_356_MONOMER.
- acetyl phosphate(2-) + ADP ⇌ acetate + ATP in the intracellular. ATP:acetate phosphotransferase (EC 2.7.2.1, 2.7.2.15), encoded by Noca_2953 or MetaCyc_GH4V_2997_MONOMER.
- acetyl-CoA(4-) + glyoxylate ⇌ (S)-malyl-CoA in the intracellular. (3S)-3-carboxy-3-hydroxypropanoyl-CoA glyoxylate-lyase (acetyl-CoA-forming) (EC 4.1.3.24), encoded by Noca_4393.
- H(+) + GMP(3-) + F420-0(2-) ⇌ 7,8-didemethyl-8-hydroxy-5-deazariboflavin + L-lactyl-2-diphospho-5'-guanosine in the intracellular. (2S)-lactyl-2-diphospho-5'-guanosine:7,8-didemethyl-8-hydroxy-5-deazariboflavin lactylphosphotransferase (EC 2.7.8.28), encoded by Noca_1410 or MetaCyc_GH4V_1434_MONOMER.
- 3 H(+) + NH4(+) + 7,8-didemethyl-8-hydroxy-5-deazariboflavin + oxalate(2-) + 2 5'-deoxyadenosine + 2 L-methionine zwitterion ⇌ H(+) + 3-(4-hydroxyphenyl)pyruvate + 2 S-adenosyl-L-methionine + H2O + 5-amino-6-(D-ribitylamino)uracil in the intracellular. 4-hydroxyphenylpyruvate:5-amino-6-(D-ribitylamino)uracil 4-hydroxybenzyltransferase (EC 2.5.1.77), encoded by MetaCyc_GH4V_831_MONOMER or MetaCyc_GH4V_880_MONOMER or MetaCyc_GH4V_3668_MONOMER.
- H(+) + (2S)-2-phospholactate + GTP ⇌ diphosphate(3-) + L-lactyl-2-diphospho-5'-guanosine in the intracellular. GTP:2-phospho-L-lactate guanylyltransferase (EC 2.7.7.68), encoded by Noca_0815 or Noca_3295 or MetaCyc_GH4V_882_MONOMER.
- formaldehyde + glutathione ⇌ S-(hydroxymethyl)glutathione(1-) in the intracellular. S-(hydroxymethyl)glutathione synthase (EC 4.4.1.22), no gene assigned.

Genes: Noca_1003, Noca_4350, MetaCyc_GH4V_410_MONOMER, MetaCyc_GH4V_1022_MONOMER, MetaCyc_GH4V_4404_MONOMER, Noca_0928, MetaCyc_GH4V_946_MONOMER, Noca_1462, Noca_1822, Noca_2015, Noca_4043, MetaCyc_GH4V_511_MONOMER, MetaCyc_GH4V_1486_MONOMER, MetaCyc_GH4V_1849_MONOMER, MetaCyc_GH4V_2049_MONOMER, MetaCyc_GH4V_2616_MONOMER, MetaCyc_GH4V_2669_MONOMER, MetaCyc_GH4V_4615_MONOMER, MetaCyc_GH4V_4093_MONOMER, Noca_1066, MetaCyc_GH4V_1085_MONOMER, Noca_2359, Noca_2360, Noca_2361, Noca_1993, Noca_2105, Noca_2304, Noca_3517, Noca_3518, Noca_3769, Noca_3770, Noca_4453, Noca_4507, Noca_4508, Noca_4509, Noca_4858, MetaCyc_GH4V_2394_MONOMER, MetaCyc_GH4V_2395_MONOMER, MetaCyc_GH4V_2396_MONOMER, Noca_0346, Noca_0860, MetaCyc_GH4V_356_MONOMER, Noca_3578, MetaCyc_GH4V_3627_MONOMER, Noca_3274, Noca_2352, Noca_3385, Noca_3951, MetaCyc_GH4V_4000_MONOMER, MetaCyc_GH4V_3432_MONOMER, Noca_0730, MetaCyc_GH4V_745_MONOMER, Noca_2574, MetaCyc_GH4V_2617_MONOMER, Noca_2307, MetaCyc_GH4V_2387_MONOMER, Noca_2954, MetaCyc_GH4V_2998_MONOMER, Noca_2953, MetaCyc_GH4V_2997_MONOMER, Noca_3316, MetaCyc_GH4V_3361_MONOMER, Noca_1185, Noca_3020, MetaCyc_GH4V_1204_MONOMER, Noca_4393, Noca_0222, Noca_0223, Noca_0224, Noca_0230, Noca_1489, Noca_1490, Noca_1491, Noca_3968, Noca_3970, Noca_4273, Noca_1630, Noca_4807, Noca_4809, Noca_4816, Noca_4839, MetaCyc_GH4V_4871_MONOMER, MetaCyc_GH4V_4894_MONOMER, Noca_1410, MetaCyc_GH4V_1434_MONOMER, Noca_0815, Noca_3295, MetaCyc_GH4V_882_MONOMER, Noca_1409, Noca_0875, Noca_4343, Noca_0190, Noca_4168, Noca_4472, MetaCyc_GH4V_3143_MONOMER, MetaCyc_GH4V_2742_MONOMER, MetaCyc_GH4V_674_MONOMER, MetaCyc_GH4V_4523_MONOMER, MetaCyc_GH4V_2978_MONOMER, MetaCyc_GH4V_831_MONOMER, MetaCyc_GH4V_880_MONOMER, MetaCyc_GH4V_3668_MONOMER